SRR22360842_bin.8 (ParkinsonLab/Chicken_microbiome): ethanolamine utilization
Organism: an organism or community that the file does not name
18 reactions and 4 genes.

1. acetyl-CoA:phosphate acetyltransferase, EC 2.3.1.8
   Phosphate + Acetyl-CoA <=> CoA + Acetylphosphate  (cytosol)
   Genes: k141_27447_1253_312
   KEGG R00230; MetaNetX MNXR103319

2. Ethanol:NAD+ oxidoreductase, EC 1.1.1.1
   NAD + Ethanol <=> H+ + NADH + Acetaldehyde  (cytosol)
   Genes: k141_39189_8090_6960
   KEGG R00754; MetaNetX MNXR95725

3. Glycerol:NAD+ oxidoreductase, EC 1.1.1.1
   NAD + Glycerol <=> H+ + NADH + D-Glyceraldehyde  (cytosol)
   Genes: k141_19211_1911_1123 or k141_39189_8090_6960
   KEGG R01036; MetaNetX MNXR95709

4. Retinol:NAD+ oxidoreductase, EC 1.1.1.1
   NAD + Retinol <=> H+ + NADH + Retinal  (cytosol)
   Genes: k141_39189_8090_6960
   KEGG R02124; MetaNetX MNXR103439

5. Propane-1,3-diol:NAD+ 1-oxidoreductase, EC 1.1.1.202
   H+ + NADH + Propanal <=> NAD + Optal  (cytosol)
   Genes: k141_39189_8075_6954
   KEGG R02377; MetaNetX MNXR95727

6. Phenylethylalcohol:NAD+ oxidoreductase, EC 1.1.1.1
   NAD + 2-phenylethanol <=> H+ + NADH + alpha-Tolualdehyde  (cytosol)
   Genes: k141_39189_8090_6960
   KEGG R02611; MetaNetX MNXR95722

7. 4-Hydroxyphenylethanol:NAD+ oxidoreductase, EC 1.1.1.1
   NAD + Tyrosol <=> H+ + NADH + 4-Hydroxyphenylacetaldehyde  (cytosol)
   Genes: k141_39189_8090_6960
   KEGG R04304; MetaNetX MNXR108795

8. rxn03282, EC 1.1.1.1
   NAD + 5beta-Cholestane-3alpha,7alpha,26-triol <=> H+ + NADH + 3alpha,7alpha-Dihydroxy-5beta-cholestan-26-al  (cytosol)
   Genes: k141_39189_8090_6960
   KEGG R04805; MetaNetX MNXR109129

9. 3,4-Dihydroxyphenylethyleneglycol:NAD+ oxidoreductase, EC 1.1.1.1
   NAD + 3,4-Dihydroxyphenylethyleneglycol <=> H+ + NADH + 3,4-Dihydroxymandelaldehyde  (cytosol)
   Genes: k141_39189_8090_6960
   KEGG R04880; MetaNetX MNXR94833

10. 3-Methylbutanol:NAD(P) oxidoreductase, EC 1.1.1.1
   NAD + Isoamyl alcohol <=> H+ + NADH + 3-Methylbutanal  (cytosol)
   Genes: k141_39189_8090_6960
   MetaNetX MNXR95720

11. 1-hydroxymethylnaphthalene:NAD+ oxidoreductase, EC 1.1.1.1
   NAD + 1-Naphthalenemethanol <=> H+ + NADH + 1-Naphthaldehyde  (cytosol)
   Genes: k141_39189_8090_6960
   KEGG R06917; MetaNetX MNXR110642

12. (2-naphthyl)methanol:NAD+ oxidoreductase, EC 1.1.1.1
   NAD + (2-Naphthyl)methanol <=> H+ + NADH + 2-Naphthaldehyde  (cytosol)
   Genes: k141_39189_8090_6960
   KEGG R06927; MetaNetX MNXR110652

13. Trichloroethanol:NAD+ oxidoreductase, EC 1.1.1.1
   H+ + NADH + Chloral hydrate => H2O + NAD + Trichloroethanol  (cytosol)
   Genes: k141_39189_8090_6960
   KEGG R07105; MetaNetX MNXR110813

14. alcophosphamide:NAD+ oxidoreductase, EC 1.1.1.1
   H+ + NADH + Aldophosphamide <=> NAD + Alcophosphamide  (cytosol)
   Genes: k141_39189_8090_6960
   KEGG R08281; MetaNetX MNXR111836

15. 2-phenyl-1,3-propanediol monocarbamate:NAD+ oxidoreductase, EC 1.1.1.1
   NAD + 2-Phenyl-1,3-propanediol monocarbamate <=> H+ + NADH + 3-Carbamoyl-2-phenylpropionaldehyde  (cytosol)
   Genes: k141_39189_8090_6960
   KEGG R08306; MetaNetX MNXR111858

16. 4-hydroxy-5-phenyltetrahydro-1,3-oxazin-2-one:NAD+ oxidoreductase, EC 1.1.1.1
   NAD + 4-Hydroxy-5-phenyltetrahydro-1,3-oxazin-2-one <=> H+ + NADH + 5-Phenyl-1,3-oxazinane-2,4-dione  (cytosol)
   Genes: k141_39189_8090_6960
   KEGG R08310; MetaNetX MNXR111862

17. trans-3-Chloro-2-propene-1-ol:NAD+ oxidoreductase, EC 1.1.1.1
   NAD + trans-3-Chloro-2-propene-1-ol <=> H+ + NADH + 3-Chloroallyl aldehyde  (cytosol)
   Genes: k141_39189_8090_6960
   KEGG R05233; MetaNetX MNXR109409

18. cis-3-Chloro-2-propene-1-ol:NAD+ oxidoreductase, EC 1.1.1.1
   NAD + cis-3-Chloro-2-propene-1-ol <=> H+ + NADH + cis-3-Chloroallyl aldehyde  (cytosol)
   Genes: k141_39189_8090_6960
   KEGG R05234; MetaNetX MNXR109410